Streptococcus_danieliae_DSM22233.comb (thh32/MiMiC2): pyruvate fermentation to (S)-acetoin
Organism: Streptococcus danieliae
7 reactions and 1 gene.
The model file names no subsystems; reactions are grouped by the subsystem or pathway that their identifiers have in BiGG, VMH, KEGG or MetaCyc, so a group may be only a fragment of its pathway.

1. pyruvate:pyruvate acetaldehydetransferase (decarboxylating) (rxn00003_c0), EC 2.2.1.6, 4.1.3.18
   2 Pyruvate + H+ => CO2 + ALCTT  (cytosol)
   Genes: NODE_74_length_2360_cov_1.688130_2208_559

2. 2-Acetolactate pyruvate-lyase (carboxylating) (rxn02185_c0), EC 2.2.1.6, 4.1.3.18
   ALCTT + TPP <=> Pyruvate + 2-Hydroxyethyl-ThPP  (cytosol)
   Genes: NODE_74_length_2360_cov_1.688130_2208_559

3. pyruvate:thiamin diphosphate acetaldehydetransferase (decarboxylating) (rxn00011_c0), EC 2.2.1.6, 4.1.3.18
   Pyruvate + H+ + TPP => CO2 + 2-Hydroxyethyl-ThPP  (cytosol)
   Genes: NODE_74_length_2360_cov_1.688130_2208_559

4. (S)-2-Aceto-2-hydroxybutanoate pyruvate-lyase (carboxylating) (rxn03194_c0), EC 2.2.1.6, 4.1.3.18
   2-Hydroxyethyl-ThPP + 2-Oxobutyrate <=> TPP + 2-Aceto-2-hydroxybutanoate  (cytosol)
   Genes: NODE_74_length_2360_cov_1.688130_2208_559

5. (S)-2-Acetolactate pyruvate-lyase (carboxylating) (rxn15491_c0), EC 2.2.1.6, 4.1.3.18
   TPP + (2S)-2-hydroxy-2-methyl-3-oxobutanoate <=> Pyruvate + 2-Hydroxyethyl-ThPP  (cytosol)
   Genes: NODE_74_length_2360_cov_1.688130_2208_559

6. pyruvate:2-oxobutanoate acetaldehydetransferase (decarboxylating) (rxn08043_c0), EC 2.2.1.6, 4.1.3.18
   Pyruvate + H+ + 2-Oxobutyrate => CO2 + 2-Aceto-2-hydroxybutanoate  (cytosol)
   Genes: NODE_74_length_2360_cov_1.688130_2208_559

7. pyruvate:pyruvate acetaldehydetransferase (decarboxylating) (rxn15021_c0), EC 2.2.1.6, 4.1.3.18
   2 Pyruvate + H+ => CO2 + (2S)-2-hydroxy-2-methyl-3-oxobutanoate  (cytosol)
   Genes: NODE_74_length_2360_cov_1.688130_2208_559